Cardiolipin Biosynthesis CL(14:0/a-15:0/i-18:0/i-19:0) (SMP0277051)

Organism: Mus musculus
Category: Metabolite Pathway / Metabolic

Description
Cardiolipin (CL) is an important component of the inner mitochondrial membrane where it constitutes about 20% of the total lipid composition. It is essential for the optimal function of numerous enzymes that are involved in mitochondrial energy metabolism (Wikipedia). Cardiolipin biosynthesis occurs mainly in the mitochondria, but there also exists an alternative synthesis route for CDP-diacylglycerol that takes place in the endoplasmic reticulum. This second route may supplement this pathway. All membrane-localized enzymes are coloured dark green in the image. First, dihydroxyacetone phosphate (or glycerone phosphate) from glycolysis is used by the cytosolic enzyme glycerol-3-phosphate dehydrogenase [NAD(+)] to synthesize sn-glycerol 3-phosphate. Second, the mitochondrial outer membrane enzyme glycerol-3-phosphate acyltransferase esterifies an acyl-group to the sn-1 position of sn-glycerol 3-phosphate to form 1-acyl-sn-glycerol 3-phosphate (lysophosphatidic acid or LPA). Third, the enzyme 1-acyl-sn-glycerol-3-phosphate acyltransferase converts LPA into phosphatidic acid (PA or 1,2-diacyl-sn-glycerol 3-phosphate) by esterifying an acyl-group to the sn-2 position of the glycerol backbone. PA is then transferred to the inner mitochondrial membrane to continue cardiolipin synthesis. Fourth, magnesium-dependent phosphatidate cytidylyltransferase catalyzes the conversion of PA into CDP-diacylglycerol. Fifth, CDP-diacylglycerol--glycerol-3-phosphate 3-phosphatidyltransferase synthesizes phosphatidylglycerophosphate (PGP). Sixth, phosphatidylglycerophosphatase and protein-tyrosine phosphatase dephosphorylates PGP to form phosphatidylglycerol (PG). Last, cardiolipin synthase catalyzes the synthesis of cardiolipin by transferring a phosphatidyl group from a second CDP-diacylglycerol to PG. It requires a divalent metal cation cofactor.

References
PMID 3027100, PMID 3755721, PMID 3015943, PMID 1721057, PMID 16682971, PMID 16141072